One subsystem of Aedes_orthofinder_Recon3D (natJimenez/eukaryo_methods), a genome-scale metabolic model of Homo sapiens: 10 reactions and 6 genes.
The model file names no subsystems; reactions are grouped by the subsystem or pathway that their identifiers have in BiGG, VMH, KEGG or MetaCyc, so a group may be only a fragment of its pathway.

1. Dihydropyrimidinase (5,6-dihydrouracil), EC 3.5.2.2
   5,6-dihydrouracil + H2O -> N-Carbamoyl-beta-alanine + H+  (cytosol)
   Genes: 5569430
   Rhea 16121, 16122; KEGG R02269; MetaNetX MNXR97432

2. B-ureidopropionase, EC 3.5.1.6
   N-Carbamoyl-beta-alanine + H2O + 2 H+ -> Beta-Alanine + CO2 + Ammonium  (cytosol)
   Genes: 5573103
   Rhea 11185, 11187; KEGG R00905; MetaNetX MNXR96347

3. Dihydrouracil dehydrogenase (NADP), EC 1.3.1.2
   5,6-dihydrouracil + NADP+ <-> H+ + NADPH + Uracil  (cytosol)
   Genes: 5573038
   Rhea 18094, 18095; KEGG R00978; MetaNetX MNXR97814

4. Dihydrothymin dehydrogenase (NADP), EC 1.3.1.2
   5,6-Dihydrothymine + NADP+ <-> H+ + NADPH + Thymine  (cytosol)
   Genes: 5573038
   MetaNetX MNXR97815

5. Uridine triphosphate pyrophosphohydrolase Pyrimidine metabolism EC:3.6.1.19, EC 3.6.1.8, 3.6.1.9
   H2O + UTP -> H+ + Diphosphate + UMP  (extracellular space)
   Genes: 5570828
   Rhea 29397, 29398; KEGG R00662; MetaNetX MNXR102055

6. 2-Deoxyguanosine 5-triphosphate pyrophosphohydrolase Purine metabolism EC:3.6.1.19, EC 3.6.1.-, 3.6.1.9
   DGTP + H2O <-> DGMP + H+ + Diphosphate  (extracellular space)
   Genes: 5570828
   Rhea 28364, 28363; KEGG R01855; MetaNetX MNXR102049

7. (R)-3-Amino-2-methylpropanoate:2-oxoglutarate aminotransferase EC:2.6.1.22
   D-3-Amino-isobutanoate + 2-Oxoglutarate <-> 2-Methyl-3-oxopropanoate + L-Glutamate  (mitochondria)
   Genes: 5576553
   MetaNetX MNXR105346

8. D-3-Amino-isobutanoate:pyruvate aminotransferase, mitochondrial, EC 2.6.1.40
   D-3-Amino-isobutanoate + Pyruvate <-> 2-Methyl-3-oxopropanoate + L-Alanine  (mitochondria)
   Genes: 5565436
   MetaNetX MNXR97068

9. Dihydropyrimidinase (dihydrothymine), EC 3.5.2.2
   5,6-Dihydrothymine + H2O -> 3-Ureidoisobutyrate + H+  (cytosol)
   Genes: 5569430
   Rhea 37335, 37336; MetaNetX MNXR97433

10. Beta-ureidopropionase (D-3-amino-isobutanoate forming)
   3-Ureidoisobutyrate + H2O + 2 H+ -> D-3-Amino-isobutanoate + CO2 + Ammonium  (cytosol)
   Genes: 5573103
   MetaNetX MNXR96346

Subsystem: Pyrimidine catabolism